sorbitol degradation I in an organism or community that the file does not name
Subsystem of new_model_v2 (LewisLabUCSD/celegans_reconciliation), a genome-scale metabolic model of an organism or community that the file does not name. It holds 3 reactions and 2 genes.

reaction | equation | compartment | EC | gene rule | PMID
D-sorbitol 2-dehydrogenase | D-sorbitol + Nicotinamide adenine dinucleotide -> H+ + Nicotinamide adenine dinucleotide - reduced + D-Fructose | mitochondrion | 1.1.1.14 | R04B5.5 | -
D-sorbitol 2-dehydrogenase | D-sorbitol + Nicotinamide adenine dinucleotide -> H+ + Nicotinamide adenine dinucleotide - reduced + D-Fructose | nucleus | 1.1.1.14 | R04B5.6 | -
D-sorbitol 2-dehydrogenase | D-sorbitol + Nicotinamide adenine dinucleotide -> proton + Nicotinamide adenine dinucleotide - reduced + D-Fructose | cytosol | 1.1.1.14 | (R04B5.5) or (R04B5.6) | -